One subsystem of Acidaminococcus fermentans DSM 20731 (cgj-tang/MAMBO_MCMC_run), a genome-scale metabolic model of Acidaminococcus fermentans DSM 20731: 13 reactions and 6 genes.
The model file names no subsystems; reactions are grouped by the subsystem or pathway that their identifiers have in BiGG, VMH, KEGG or MetaCyc, so a group may be only a fragment of its pathway.

1. deoxycytidine kinase, EC 2.7.1.74
   ATP + Deoxycytidine <-> ADP + dCMP + H+  (cytosol)

2. adenylate kinase (dTTP)
   AMP + dTTP <-> ADP + dTDP  (cytosol)
   Genes: 591001.3.peg.1904 [g52]

3. adenylate kinase (dUTP)
   AMP + dUTP <-> ADP + dUDP  (cytosol)
   Genes: 591001.3.peg.1904 [g52]

4. ATP:dUMP phosphotransferase, EC 3.2.1.18
   ATP + dUMP <-> ADP + dUDP  (cytosol)
   Genes: g.2555.peg.491 [g169]

5. adenylate kinase (CTP)
   AMP + CTP <-> ADP + CDP  (cytosol)
   Genes: 591001.3.peg.1904 [g52]

6. adenylate kinase (dATP)
   AMP + dATP <-> ADP + dADP  (cytosol)
   Genes: 591001.3.peg.1904 [g52]

7. ATP:AMP phosphotransferase Purine metabolism EC:2.7.4.11
   ATP + dAMP(2-) <-> ADP + dADP  (cytosol)
   Genes: g.2555.peg.1124 [g53]

8. adenylate kinase (dCTP)
   AMP + dCTP <-> ADP + dCDP  (cytosol)
   Genes: 591001.3.peg.1904 [g52]

9. adenylate kinase (dGTP)
   AMP + dGTP <-> ADP + dGDP  (cytosol)
   Genes: 591001.3.peg.1904 [g52]

10. ITPcytidine 5-phosphotransferase, EC 2.7.4.14
   Cytidine + ITP(3-) -> CMP + H+ + IDP(3-)  (cytosol)
   Genes: g.2555.peg.56 [g157]

11. UTPcytidine 5-phosphotransferase, EC 2.7.1.48
   Cytidine + UTP -> CMP + H+ + UDP  (cytosol)
   Genes: g.2555.peg.1003 [g156]

12. Uridine triphosphate:AMP phosphotransferase, EC 2.7.4.10
   AMP + UTP <-> ADP + UDP  (cytosol)
   Genes: 591001.3.peg.1904 [g52]

13. Guanosine aminohydrolase EC:3.5.4.15
   Guanosine + H2O + H+ <-> Ammonium + xanthosine  (cytosol)
   Genes: g.2555.peg.2036 [g436]

Genes: 591001.3.peg.1904, g.2555.peg.56, g.2555.peg.1003, g.2555.peg.491, g.2555.peg.1124, g.2555.peg.2036

Subsystem: Nucleotide interconversion